One subsystem of KBase model GCF_000214215.1, a genome-scale metabolic model of Marinomonas posidonica IVIA-Po-181: 6 reactions and 10 genes.
The model file names no subsystems; reactions are grouped by the subsystem or pathway that their identifiers have in BiGG, VMH, KEGG or MetaCyc, so a group may be only a fragment of its pathway.

1. gamma-L-Glutamyl-L-cysteine:glycine ligase (ADP-forming), EC 6.3.2.3
   ATP + Glycine + gamma-Glutamylcysteine → ADP + Phosphate + GSH + H+  (cytosol)
   Genes: MAR181_RS17315
   KEGG R00497

2. Glutathione:hydrogen-peroxide oxidoreductase, EC 1.11.1.9
   H2O2 + 2 GSH → 2 H2O + Oxidized glutathione  (cytosol)
   Genes: MAR181_RS07960
   KEGG R00274

3. glutathione:NADP+ oxidoreductase, EC 1.6.4.2, 1.8.1.7
   NADP + 2 GSH ⇌ NADPH + H+ + Oxidized glutathione  (cytosol)
   Genes: MAR181_RS08240
   KEGG R00115

4. glutathione gamma-glutamylaminopeptidase, EC 2.3.2.2, 3.4.19.13
   H2O + GSH ⇌ L-Glutamate + Cys-Gly  (cytosol)
   Genes: MAR181_RS15775
   KEGG R00494

5. L-Glutamate:L-cysteine gamma-ligase (ADP-forming), EC 6.3.2.2
   ATP + L-Glutamate + L-Cysteine → ADP + Phosphate + H+ + gamma-Glutamylcysteine  (cytosol)
   Genes: MAR181_RS15055
   KEGG R00894

6. L-cysteinylglycine dipeptidase, EC 3.4.11.1, 3.4.11.2, 3.4.11.23
   H2O + Cys-Gly ⇌ Glycine + L-Cysteine  (cytosol)
   Genes: MAR181_RS13410 or MAR181_RS01550 or MAR181_RS09310 or MAR181_RS08250 or MAR181_RS16225
   KEGG R00899

Genes: MAR181_RS17315, MAR181_RS15055, MAR181_RS13410, MAR181_RS01550, MAR181_RS09310, MAR181_RS08250, MAR181_RS16225, MAR181_RS07960, MAR181_RS15775, MAR181_RS08240

Subsystem: Glutathione metabolism